lane121s003968_megahit (franciscozorrilla/soil_auxo): Phosphate and sulfur
Organism: an organism or community that the file does not name
3 reactions.
The model file names no subsystems; reactions are grouped by the subsystem or pathway that their identifiers have in BiGG, VMH, KEGG or MetaCyc, so a group may be only a fragment of its pathway.

1. FMN dependent monooxygenase  hexanesulfonate (FDMO3_1)
   Flavin mononucleotide reduced C17H21N4O9P + Hexanesulfonate + O2 => FMN C17H19N4O9P + H2O + H+ + Hexanal + Sulfite  (cytosol)

2. Sulfite reductase  NADPH2 (SULR_1), EC 1.8.1.2
   3 H2O + Hydrogen sulfide + 3 Nicotinamide adenine dinucleotide phosphate <=> 5 H+ + 3 Nicotinamide adenine dinucleotide phosphate - reduced + Sulfite  (cytosol)

3. FMN dependent monooxygenase  taurine (FDMO4_1)
   Flavin mononucleotide reduced C17H21N4O9P + O2 + Taurine => Aminoacetaldehyde C2H5NO + FMN C17H19N4O9P + H2O + H+ + Sulfite  (cytosol)